Amino sugar and nucleotide sugar metabolism in Achromobacter insuavis
Subsystem of Achromobacter_insuavis_AXX-A_fna_assembly_RAST_fbamodel_SEED_model (opencobra/COBRA.papers), a genome-scale metabolic model of Achromobacter insuavis. It holds 9 reactions and 15 genes.
The model file names no subsystems; reactions are grouped by the subsystem or pathway that their identifiers have in BiGG, VMH, KEGG or MetaCyc, so a group may be only a fragment of its pathway.

1. CDPglucose 4,6-hydro-lyase, EC 4.2.1.45
   CDP-glucose → H2O + CDP-4-dehydro-6-deoxy-D-glucose  (cytosol_0)
   Genes: Achromobacter_insuavis_AXX-A.fna_assembly.RAST.CDS.4485

2. phosphoenolpyruvate N acetyl D mannosamine C 1 carboxyvinyltransferase phosphate hydrolysing 2 carboxy 2 oxoethyl forming, EC 2.5.1.56, 4.1.3.19
   H2O + Phosphoenolpyruvate + N-Acetyl-D-mannosamine → Phosphate + Neu5Ac  (cytosol_0)
   Genes: Achromobacter_insuavis_AXX-A.fna_assembly.RAST.CDS.1905

3. UDP-N-acetylmuramate:NADP+ oxidoreductase, EC 1.1.1.158, 1.3.1.98
   NADP + UDP-MurNAc ⇌ NADPH + H+ + UDP-N-acetylglucosamine enolpyruvate  (cytosol_0)
   Genes: Achromobacter_insuavis_AXX-A.fna_assembly.RAST.CDS.3239

4. Acetyl-CoA:D-glucosamine-1-phosphate N-acetyltransferase, EC 2.3.1.157
   Acetyl-CoA + D-Glucosamine1-phosphate → CoA + H+ + N-Acetyl-D-glucosamine1-phosphate  (cytosol_0)
   Genes: Achromobacter_insuavis_AXX-A.fna_assembly.RAST.CDS.2377 and Achromobacter_insuavis_AXX-A.fna_assembly.RAST.CDS.2377

5. UTP:N-acetyl-alpha-D-glucosamine-1-phosphate uridylyltransferase, EC 2.7.7.23
   UTP + N-Acetyl-D-glucosamine1-phosphate → PPi + UDP-N-acetylglucosamine  (cytosol_0)
   Genes: Achromobacter_insuavis_AXX-A.fna_assembly.RAST.CDS.2377 and Achromobacter_insuavis_AXX-A.fna_assembly.RAST.CDS.2377

6. UDP-N-acetyl-D-glucosamine 4-epimerase, EC 5.1.3.2, 5.1.3.7
   UDP-N-acetylglucosamine ⇌ UDP-N-acetyl-D-galactosamine  (cytosol_0)
   Genes: Achromobacter_insuavis_AXX-A.fna_assembly.RAST.CDS.1330 or Achromobacter_insuavis_AXX-A.fna_assembly.RAST.CDS.5075 or Achromobacter_insuavis_AXX-A.fna_assembly.RAST.CDS.2825 or Achromobacter_insuavis_AXX-A.fna_assembly.RAST.CDS.5076 or Achromobacter_insuavis_AXX-A.fna_assembly.RAST.CDS.537 or Achromobacter_insuavis_AXX-A.fna_assembly.RAST.CDS.1486 or Achromobacter_insuavis_AXX-A.fna_assembly.RAST.CDS.1349 or Achromobacter_insuavis_AXX-A.fna_assembly.RAST.CDS.231

7. Phosphoenolpyruvate UDP N acetyl D glucosamine 1 carboxyvinyl transferase, EC 2.5.1.7
   UDP-N-acetylglucosamine + Phosphoenolpyruvate → Phosphate + UDP-N-acetylglucosamine enolpyruvate  (cytosol_0)
   Genes: Achromobacter_insuavis_AXX-A.fna_assembly.RAST.CDS.5784 or Achromobacter_insuavis_AXX-A.fna_assembly.RAST.CDS.2331

8. UDP-N-acetyl-D-glucosamine 2-epimerase, EC 5.1.3.14
   UDP-N-acetylglucosamine → UDP-N-acetyl-D-mannosamine  (cytosol_0)
   Genes: unknown gene

9. D-Glucosamine 1-phosphate 1,6-phosphomutase, EC 5.4.2.10
   D-Glucosamine1-phosphate ⇌ D-Glucosamine phosphate  (cytosol_0)
   Genes: Achromobacter_insuavis_AXX-A.fna_assembly.RAST.CDS.632